A KEGG organism pathway
Organism: Brevibacillus gelatini (Prokaryotes > Bacteria > Bacilli > Brevibacillus)
The steps and any description are KEGG's general ones. This genome's genes are matched to them by orthology.
Only part of this genome's gene assignments is listed here. (part 4 of 4)

## Further reactions
CoA <=> Acyl-carrier protein. CoA + Apo-[acyl-carrier protein] <=> Adenosine 3',5'-bisphosphate + Acyl-carrier protein (R01625, EC 2.7.8.7). Catalysed by holo-[acyl-carrier protein] synthase: acpS (AAFJ72_02475).
3-Oxopropanoate <=> beta-Alanine. beta-Alanine + 2-Oxoglutarate <=> 3-Oxopropanoate + L-Glutamate (R00908, EC 2.6.1.19). Catalysed by 4-aminobutyrate aminotransferase / (S)-3-amino-2-methylpropionate transaminase / 5-aminovalerate transaminase: gabT.
Propanoyl-CoA <=> Propanoyl phosphate. Propanoyl-CoA + Orthophosphate <=> Propanoyl phosphate + CoA (R00921, EC 2.3.1.8). Catalysed by putative phosphotransacetylase: pduL.
Fumarate <=> L-Aspartate. L-Aspartate <=> Fumarate + Ammonia (R00490, EC 4.3.1.1). Catalysed by aspartate ammonia-lyase: aspA (AAFJ72_13375).
L-Glutamate <=> L-Glutamine. L-Glutamine + H2O <=> L-Glutamate + Ammonia (R00256, EC 3.5.1.2, 6.3.5.5). Catalysed by carbamoyl-phosphate synthase large subunit: AAFJ72_15830; phosphoribosylformylglycinamidine synthase subunit PurQ / glutaminase: purQ.
L-Glutamate <=> D-Glutamate (R00260, EC 5.1.1.3). Catalysed by glutamate racemase: racE (AAFJ72_07130).
2-Oxoglutarate <=> L-Glutamate. 2 L-Glutamate + NADP+ <=> L-Glutamine + 2-Oxoglutarate + NADPH + H+ (R00114, EC 1.4.1.13). Catalysed by glutamate synthase (NADPH) large chain: gltB.
(4R)-4-Hydroxy-2-oxoglutarate <=> L-erythro-4-Hydroxyglutamate. D-Aspartate + (4R)-4-Hydroxy-2-oxoglutarate <=> Oxaloacetate + L-erythro-4-Hydroxyglutamate (R05053, EC 2.6.1.21). Catalysed by D-alanine transaminase: dat (AAFJ72_09285).
Pyridoxine <=> Pyridoxine phosphate. ATP + Pyridoxine <=> ADP + Pyridoxine phosphate (R01909, EC 2.7.1.35). Catalysed by pyridoxine kinase: pdxK (AAFJ72_14435).
Ammonia <=> Hydroxylamine. Ammonia + NAD+ + H2O <=> Hydroxylamine + NADH + H+ (R00143, EC 1.7.99.1). Catalysed by hydroxylamine reductase: hcp (AAFJ72_14650).
Acetaldehyde <=> Acetate. Acetaldehyde + NADP+ + H2O <=> Acetate + NADPH + H+ (R00711, EC 1.2.1.-). Catalysed by aldehyde dehydrogenase: adh (AAFJ72_20585).
alpha-D-Ribose 1,2-cyclic phosphate 5-phosphate <=> D-Ribose 1,5-bisphosphate. alpha-D-Ribose 1,2-cyclic phosphate 5-phosphate + H2O <=> D-Ribose 1,5-bisphosphate (R10205, EC 3.1.4.55). Catalysed by phosphoribosyl 1,2-cyclic phosphate phosphodiesterase: AAFJ72_18405.
Pyruvate <=> Acetyl phosphate. Pyruvate + Orthophosphate + Oxygen <=> Acetyl phosphate + Hydrogen peroxide + CO2 (R00207, EC 1.2.3.3). Catalysed by pyruvate oxidase: AAFJ72_09115.
Pyruvate <=> D-Alanine. D-Alanine + 2-Oxoglutarate <=> Pyruvate + D-Glutamate (R01148, EC 2.6.1.21). Catalysed by D-alanine transaminase: dat.
D-Alanine <=> D-Alanyl-D-alanine. ATP + 2 D-Alanine <=> ADP + Orthophosphate + D-Alanyl-D-alanine (R01150, EC 6.3.2.4). Catalysed by D-alanine-D-alanine ligase: AAFJ72_08250.
Pyruvate <=> D-Alanine. D-Amino acid + Pyruvate <=> 2-Oxo acid + D-Alanine (R01344, EC 2.6.1.21). Catalysed by D-alanine transaminase: dat.
Phosphoenolpyruvate <=> Pyruvate. Nucleoside triphosphate + Pyruvate <=> NDP + Phosphoenolpyruvate (R02320, EC 2.7.1.40). Catalysed by pyruvate kinase: pyk.
L-Threonine O-3-phosphate <=> D-1-Aminopropan-2-ol O-phosphate. L-Threonine O-3-phosphate <=> D-1-Aminopropan-2-ol O-phosphate + CO2 (R06530, EC 4.1.1.81). Catalysed by threonine-phosphate decarboxylase: cobD (AAFJ72_05305).
2-Oxoglutarate <=> Succinyl-CoA. 2-Oxoglutarate + CoA + NAD+ <=> Succinyl-CoA + CO2 + NADH + H+ (R08549, EC 1.2.1.105). Catalysed by dihydrolipoyl dehydrogenase: lpdA.
D-Glutamate <=> D-Glutamine. D-Glutamine + H2O <=> D-Glutamate + Ammonia (R01579, EC 3.5.1.2). Catalysed by phosphoribosylformylglycinamidine synthase subunit PurQ / glutaminase: purQ.
(S)-Methylmalonate semialdehyde <=> L-3-Aminoisobutanoate. L-3-Aminoisobutanoate + 2-Oxoglutarate <=> (S)-Methylmalonate semialdehyde + L-Glutamate (R04188, EC 2.6.1.22). Catalysed by 4-aminobutyrate aminotransferase / (S)-3-amino-2-methylpropionate transaminase / 5-aminovalerate transaminase: gabT.
D-Phenylalanine <=> Phenylpyruvate. D-Phenylalanine + 2-Oxoglutarate <=> Phenylpyruvate + D-Glutamate (R01582, EC 2.6.1.21). Catalysed by D-alanine transaminase: dat.
Itaconate <=> Itaconyl-CoA. ATP + Itaconate + CoA <=> ADP + Orthophosphate + Itaconyl-CoA (R02404, EC 6.2.1.5). Catalysed by succinyl-CoA synthetase alpha subunit: sucD; succinyl-CoA synthetase beta subunit: sucC.
GTP <=> Guanosine 3'-diphosphate 5'-triphosphate. ATP + GTP <=> AMP + Guanosine 3'-diphosphate 5'-triphosphate (R00429, EC 2.7.6.5). Catalysed by GTP diphosphokinase / guanosine-3',5'-bis(diphosphate) 3'-diphosphatase: AAFJ72_07580.
Guanosine 3',5'-bis(diphosphate) <=> GDP. Guanosine 3',5'-bis(diphosphate) + H2O <=> GDP + Diphosphate (R00336, EC 3.1.7.2). Catalysed by GTP diphosphokinase / guanosine-3',5'-bis(diphosphate) 3'-diphosphatase: AAFJ72_07580.
GDP <=> GTP. GTP + Pyruvate <=> GDP + Phosphoenolpyruvate (R00430, EC 2.7.1.40). Catalysed by pyruvate kinase: pyk.
Guanine <=> GMP. GMP + Diphosphate <=> Guanine + 5-Phospho-alpha-D-ribose 1-diphosphate (R01229, EC 2.4.2.8). Catalysed by hypoxanthine phosphoribosyltransferase: hpt (AAFJ72_00690).
Xanthine <=> Xanthosine 5'-phosphate. Xanthosine 5'-phosphate + Diphosphate <=> Xanthine + 5-Phospho-alpha-D-ribose 1-diphosphate (R02142, EC 2.4.2.8). Catalysed by hypoxanthine phosphoribosyltransferase: hpt.
Xanthosine 5'-phosphate <=> Xanthosine. Xanthosine 5'-phosphate + H2O <=> Xanthosine + Orthophosphate (R02719, EC 3.1.3.5). Catalysed by 5'/3'-nucleotidase: surE.
Xanthosine <=> Xanthine. Xanthosine + Orthophosphate <=> Xanthine + alpha-D-Ribose 1-phosphate (R02297, EC 2.4.2.1). Catalysed by purine-nucleoside phosphorylase: deoD.
GTP <=> dGTP. dGTP + Thioredoxin disulfide + H2O <=> GTP + Thioredoxin (R02020, EC 1.17.4.2). Catalysed by ribonucleoside-triphosphate reductase (thioredoxin): nrdJ (AAFJ72_05785).
Deoxyguanosine <=> dGMP. dGMP + H2O <=> Deoxyguanosine + Orthophosphate (R01968, EC 3.1.3.5). Catalysed by 5'/3'-nucleotidase: surE.
Deoxyguanosine <=> Guanine. Deoxyguanosine + Orthophosphate <=> Guanine + 2-Deoxy-D-ribose 1-phosphate (R01969, EC 2.4.2.1). Catalysed by purine-nucleoside phosphorylase: deoD.
Tetrahydrofolate <=> 10-Formyltetrahydrofolate. 10-Formyltetrahydrofolate + H2O <=> Formate + Tetrahydrofolate (R00944, EC 3.5.1.10). Catalysed by formyltetrahydrofolate deformylase: purU (AAFJ72_06155), purU (AAFJ72_18310).
Tetrahydrofolate <=> 10-Formyltetrahydrofolate. L-Methionyl-tRNA + 10-Formyltetrahydrofolate <=> Tetrahydrofolate + N-Formylmethionyl-tRNA (R03940, EC 2.1.2.9). Catalysed by methionyl-tRNA formyltransferase: fmt (AAFJ72_13550).
Tetrahydrofolate <=> 5,10-Methenyltetrahydrofolate. 5'-Phosphoribosylglycinamide + 5,10-Methenyltetrahydrofolate + H2O <=> 5'-Phosphoribosyl-N-formylglycinamide + Tetrahydrofolate (R04326, EC 2.1.2.2). Catalysed by phosphoribosylglycinamide formyltransferase 1: purN.
Adenosine <=> Adenine. Adenosine + Orthophosphate <=> Adenine + alpha-D-Ribose 1-phosphate (R01561, EC 2.4.2.1). Catalysed by purine-nucleoside phosphorylase: deoD.
ATP <=> dATP. dATP + Thioredoxin disulfide + H2O <=> ATP + Thioredoxin (R02014, EC 1.17.4.2). Catalysed by ribonucleoside-triphosphate reductase (thioredoxin): nrdJ.
dATP <=> dADP. dATP + Pyruvate <=> dADP + Phosphoenolpyruvate (R01138, EC 2.7.1.40). Catalysed by pyruvate kinase: pyk.
dAMP <=> Deoxyadenosine. dAMP + H2O <=> Deoxyadenosine + Orthophosphate (R02088, EC 3.1.3.5). Catalysed by 5'/3'-nucleotidase: surE.
Deoxyadenosine <=> Adenine. Deoxyadenosine + Orthophosphate <=> Adenine + 2-Deoxy-D-ribose 1-phosphate (R02557, EC 2.4.2.1). Catalysed by purine-nucleoside phosphorylase: deoD.
Cob(I)yrinate a,c diamide <=> Adenosyl cobyrinate a,c diamide. Cob(I)yrinate a,c diamide + ATP <=> Adenosyl cobyrinate a,c diamide + Triphosphate (R05220, EC 2.5.1.17). Catalysed by cob(I)alamin adenosyltransferase: cobO.
Hypoxanthine <=> Deoxyinosine. Deoxyinosine + Orthophosphate <=> Hypoxanthine + 2-Deoxy-D-ribose 1-phosphate (R02748, EC 2.4.2.1). Catalysed by purine-nucleoside phosphorylase: deoD.
IMP <=> Hypoxanthine. IMP + Diphosphate <=> Hypoxanthine + 5-Phospho-alpha-D-ribose 1-diphosphate (R01132, EC 2.4.2.8). Catalysed by hypoxanthine phosphoribosyltransferase: hpt.
Dimethylallyl diphosphate <=> tRNA containing 6-isopentenyladenosine. Dimethylallyl diphosphate + tRNA adenine <=> Diphosphate + tRNA containing 6-isopentenyladenosine (R01122, EC 2.5.1.75). Catalysed by tRNA dimethylallyltransferase: miaA (AAFJ72_12315).
D-Fructose 1-phosphate <=> Glycerone phosphate. D-Fructose 1-phosphate <=> Glycerone phosphate + D-Glyceraldehyde (R02568, EC 4.1.2.13). Catalysed by fructose-bisphosphate aldolase, class II: fba.
D-Fructose 1-phosphate <=> D-Fructose 1,6-bisphosphate. ATP + D-Fructose 1-phosphate <=> ADP + D-Fructose 1,6-bisphosphate (R13203, EC 2.7.1.56). Catalysed by 1-phosphofructokinase: pfkB (AAFJ72_02050).
alpha-D-Glucose 6-phosphate <=> alpha-D-Glucose. Protein N(pi)-phospho-L-histidine + D-Glucose <=> Protein histidine + alpha-D-Glucose 6-phosphate (R02738, EC 2.7.1.199). Catalysed by sugar PTS system EIIA component: AAFJ72_00305.
CMP <=> Cytidine. CMP + H2O <=> Cytidine + Orthophosphate (R00511, EC 3.1.3.5). Catalysed by 5'/3'-nucleotidase: surE.
Cytidine <=> Uridine. Cytidine + H2O <=> Uridine + Ammonia (R01878, EC 3.5.4.5). Catalysed by cytidine deaminase: cdd (AAFJ72_08315).
CMP <=> Cytidine. ATP + Cytidine <=> ADP + CMP (R00513, EC 2.7.1.48). Catalysed by uridine kinase: udk (AAFJ72_07720).
CMP <=> Cytidine. UTP + Cytidine <=> UDP + CMP (R00516). Catalysed by uridine kinase: udk.
CMP <=> Cytidine. GTP + Cytidine <=> GDP + CMP (R00517, EC 2.7.1.48). Catalysed by uridine kinase: udk.
CMP <=> Cytidine. dATP + Cytidine <=> dADP + CMP (R01548). Catalysed by uridine kinase: udk.
CMP <=> Cytidine. dGTP + Cytidine <=> dGDP + CMP (R02091). Catalysed by uridine kinase: udk.
CMP <=> Cytidine. dCTP + Cytidine <=> dCDP + CMP (R02371). Catalysed by uridine kinase: udk.
CMP <=> Cytidine. dUTP + Cytidine <=> dUDP + CMP (R02372). Catalysed by uridine kinase: udk.
CDP <=> CMP. ATP + CMP <=> ADP + CDP (R00512, EC 2.7.4.25). Catalysed by CMP/dCMP kinase: cmk (AAFJ72_09940).
CTP <=> dCTP. dCTP + Thioredoxin disulfide + H2O <=> CTP + Thioredoxin (R02022, EC 1.17.4.2). Catalysed by ribonucleoside-triphosphate reductase (thioredoxin): nrdJ.
dUTP <=> UTP. dUTP + Thioredoxin disulfide + H2O <=> UTP + Thioredoxin (R02023, EC 1.17.4.2). Catalysed by ribonucleoside-triphosphate reductase (thioredoxin): nrdJ.
L-Lysine <=> (3S)-3,6-Diaminohexanoate (R00461, EC 5.4.3.2). Catalysed by lysine 2,3-aminomutase: ablA (AAFJ72_20105).
D-Lysine <=> 6-Amino-2-oxohexanoate. D-Lysine + 2-Oxo acid <=> 6-Amino-2-oxohexanoate + D-Amino acid (R02851, EC 2.6.1.21). Catalysed by D-alanine transaminase: dat.
L-Serine <=> 5,10-Methylenetetrahydromethanopterin. L-Serine + 5,6,7,8-Tetrahydromethanopterin <=> 5,10-Methylenetetrahydromethanopterin + Glycine + H2O (R09099, EC 2.1.2.1). Catalysed by glycine hydroxymethyltransferase: glyA.
Uroporphyrinogen I <=> Coproporphyrinogen I. Uroporphyrinogen I <=> Coproporphyrinogen I + 4 CO2 (R04972, EC 4.1.1.37). Catalysed by uroporphyrinogen decarboxylase: hemE.
Heme <=> Heme O. Heme + H2O + trans,trans-Farnesyl diphosphate <=> Heme O + Diphosphate (R07411, EC 2.5.1.141). Catalysed by heme o synthase: cyoE (AAFJ72_18415).
alpha-D-Ribose 1-phosphate <=> D-Ribose 5-phosphate (R01057, EC 5.4.2.7). Catalysed by phosphopentomutase: deoB (AAFJ72_09655).
UMP <=> Uridine. UMP + H2O <=> Uridine + Orthophosphate (R00963, EC 3.1.3.5). Catalysed by 5'/3'-nucleotidase: surE.
UMP <=> Uracil. UMP + Diphosphate <=> Uracil + 5-Phospho-alpha-D-ribose 1-diphosphate (R00966, EC 2.4.2.9). Catalysed by uracil phosphoribosyltransferase: upp (AAFJ72_19930); pyrimidine operon attenuation protein / uracil phosphoribosyltransferase: pyrR (AAFJ72_13755).
UMP <=> Uridine. UTP + Uridine <=> UDP + UMP (R00967). Catalysed by uridine kinase: udk.
UMP <=> Uridine. GTP + Uridine <=> GDP + UMP (R00968, EC 2.7.1.48). Catalysed by uridine kinase: udk.
UMP <=> Uridine. ITP + Uridine <=> IDP + UMP (R00970). Catalysed by uridine kinase: udk.
UMP <=> Uridine. dGTP + Uridine <=> dGDP + UMP (R01880). Catalysed by uridine kinase: udk.
UMP <=> Uridine. dTTP + Uridine <=> dTDP + UMP (R02097). Catalysed by uridine kinase: udk.
UMP <=> Uridine. dCTP + Uridine <=> dCDP + UMP (R02327). Catalysed by uridine kinase: udk.
UMP <=> Uridine. dUTP + Uridine <=> dUDP + UMP (R02332). Catalysed by uridine kinase: udk.
Thiamin diphosphate <=> Thiamin monophosphate. Thiamin diphosphate + H2O <=> Thiamin monophosphate + Orthophosphate (R00615, EC 3.6.1.-). Catalysed by ribosome biogenesis GTPase / thiamine phosphate phosphatase: rsgA.
UDP-N-acetylmuramoyl-L-alanyl-gamma-D-glutamyl-meso-2,6-diaminopimelate <=> UDP-N-acetylmuramoyl-L-alanyl-D-glutamyl-6-carboxy-L-lysyl-D-alanyl-D-alanine. ATP + UDP-N-acetylmuramoyl-L-alanyl-gamma-D-glutamyl-meso-2,6-diaminopimelate + D-Alanyl-D-alanine <=> ADP + Orthophosphate + UDP-N-acetylmuramoyl-L-alanyl-D-glutamyl-6-carboxy-L-lysyl-D-alanyl-D-alanine (R04617, EC 6.3.2.10). Catalysed by UDP-N-acetylmuramoyl-tripeptide--D-alanyl-D-alanine ligase: murF (AAFJ72_07890), murF (AAFJ72_08255).
UDP-N-acetylmuramoyl-L-alanyl-D-glutamyl-6-carboxy-L-lysyl-D-alanyl-D-alanine <=> Undecaprenyl-diphospho-N-acetylmuramoyl-L-alanyl-D-glutamyl-meso-2,6-diaminopimeloyl-D-alanyl-D-alanine. UDP-N-acetylmuramoyl-L-alanyl-D-glutamyl-6-carboxy-L-lysyl-D-alanyl-D-alanine + di-trans,poly-cis-Undecaprenyl phosphate <=> UMP + Undecaprenyl-diphospho-N-acetylmuramoyl-L-alanyl-D-glutamyl-meso-2,6-diaminopimeloyl-D-alanyl-D-alanine (R05630, EC 2.7.8.13). Catalysed by phospho-N-acetylmuramoyl-pentapeptide-transferase: mraY (AAFJ72_14055).
Undecaprenyl-diphospho-N-acetylmuramoyl-L-alanyl-D-glutamyl-meso-2,6-diaminopimeloyl-D-alanyl-D-alanine <=> Undecaprenyl-diphospho-N-acetylmuramoyl-(N-acetylglucosamine)-L-alanyl-D-glutamyl-meso-2,6-diaminopimeloyl-D-alanyl-D-alanine. Undecaprenyl-diphospho-N-acetylmuramoyl-L-alanyl-D-glutamyl-meso-2,6-diaminopimeloyl-D-alanyl-D-alanine + UDP-N-acetyl-alpha-D-glucosamine <=> Undecaprenyl-diphospho-N-acetylmuramoyl-(N-acetylglucosamine)-L-alanyl-D-glutamyl-meso-2,6-diaminopimeloyl-D-alanyl-D-alanine + UDP (R05032, EC 2.4.1.227). Catalysed by UDP-N-acetylglucosamine--N-acetylmuramyl-(pentapeptide) pyrophosphoryl-undecaprenol N-acetylglucosamine transferase: murG (AAFJ72_14040).
Phenylacetyl-CoA <=> Phenylacetic acid. Phenylacetyl-CoA + H2O <=> Phenylacetic acid + CoA (R09840, EC 3.1.2.-). Catalysed by acyl-CoA thioesterase: AAFJ72_18540.
L-Formylkynurenine <=> Formylanthranilate. L-Formylkynurenine + H2O <=> Formylanthranilate + L-Alanine (R03936, EC 3.7.1.3). Catalysed by kynureninase: kynU.
Anthranilate <=> L-Kynurenine. L-Kynurenine + H2O <=> Anthranilate + L-Alanine (R00987, EC 3.7.1.3). Catalysed by kynureninase: kynU.
Nicotinate D-ribonucleotide <=> Nicotinate D-ribonucleoside. Nicotinate D-ribonucleotide + H2O <=> Nicotinate D-ribonucleoside + Orthophosphate (R03346, EC 3.1.3.5). Catalysed by 5'/3'-nucleotidase: surE.
Nicotinate D-ribonucleoside <=> Nicotinate. Nicotinate D-ribonucleoside + Orthophosphate <=> Nicotinate + alpha-D-Ribose 1-phosphate + H+ (R02295, EC 2.4.2.1). Catalysed by purine-nucleoside phosphorylase: deoD.
dGDP <=> dGTP. dGTP + Pyruvate <=> dGDP + Phosphoenolpyruvate (R01858, EC 2.7.1.40). Catalysed by pyruvate kinase: pyk.
dGDP <=> dGMP. ATP + dGMP <=> ADP + dGDP (R02090, EC 2.7.4.8). Catalysed by guanylate kinase: gmk.
dCDP <=> dCMP. ATP + dCMP <=> ADP + dCDP (R01665, EC 2.7.4.25). Catalysed by CMP/dCMP kinase: cmk.
L-Alanine <=> Pyruvate. L-Alanine + NAD+ + H2O <=> Pyruvate + Ammonia + NADH + H+ (R00396, EC 1.4.1.1). Catalysed by alanine dehydrogenase: ald (AAFJ72_18200).
L-Alanine <=> D-Alanine (R00401, EC 5.1.1.1). Catalysed by alanine racemase: alr (AAFJ72_02495).
D-Arginine <=> 5-Guanidino-2-oxopentanoate. D-Arginine + 2-Oxo acid <=> 5-Guanidino-2-oxopentanoate + D-Amino acid (R02924, EC 2.6.1.21). Catalysed by D-alanine transaminase: dat.
Indole <=> L-Tryptophan. L-Serine + Indole <=> L-Tryptophan + H2O (R00674, EC 4.2.1.20). Catalysed by tryptophan synthase alpha chain: trpA.
Pyridoxamine phosphate <=> Pyridoxamine. ATP + Pyridoxamine <=> ADP + Pyridoxamine phosphate (R02493, EC 2.7.1.35). Catalysed by pyridoxine kinase: pdxK.
D-Gluconic acid <=> 6-Phospho-D-gluconate. ATP + D-Gluconic acid <=> ADP + 6-Phospho-D-gluconate (R01737, EC 2.7.1.12). Catalysed by gluconokinase: gntK (AAFJ72_10970).
O-Phospho-L-serine <=> L-Cysteine. O-Phospho-L-serine + Hydrogen sulfide <=> L-Cysteine + Orthophosphate (R07274, EC 2.5.1.47). Catalysed by cysteine synthase: cysK.
Thymidine <=> dTMP. ATP + Thymidine <=> ADP + dTMP (R01567, EC 2.7.1.21). Catalysed by thymidine kinase: AAFJ72_19995.
Thymidine <=> dTMP. dTMP + H2O <=> Thymidine + Orthophosphate (R01569, EC 3.1.3.5). Catalysed by 5'/3'-nucleotidase: surE.
7,8-Diaminononanoate <=> 8-Amino-7-(carboxyamino)nonanoate. 7,8-Diaminononanoate + CO2 <=> 8-Amino-7-(carboxyamino)nonanoate (R12933, EC 6.3.3.3). Catalysed by dethiobiotin synthetase: bioD.
Reduced FMN <=> Dimethylbenzimidazole. Reduced FMN + Oxygen <=> Dimethylbenzimidazole + D-Erythrose 4-phosphate + H2O (R09083, EC 1.13.11.79). Catalysed by 5,6-dimethylbenzimidazole synthase: bluB (AAFJ72_06200).
5-Oxoproline <=> L-Glutamate. ATP + 5-Oxoproline + 2 H2O <=> ADP + Orthophosphate + L-Glutamate (R00251, EC 3.5.2.9). Catalysed by 5-oxoprolinase (ATP-hydrolysing) subunit A: AAFJ72_10775.
D-Tagatose 6-phosphate <=> D-Tagatose 1,6-bisphosphate. D-Tagatose 6-phosphate + ATP <=> D-Tagatose 1,6-bisphosphate + ADP (R03236, EC 2.7.1.11). Catalysed by 6-phosphofructokinase 1: pfkA.
D-Tagatose 6-phosphate <=> D-Tagatose 1,6-bisphosphate. CTP + D-Tagatose 6-phosphate <=> CDP + D-Tagatose 1,6-bisphosphate (R03237, EC 2.7.1.11). Catalysed by 6-phosphofructokinase 1: pfkA.
D-Tagatose 6-phosphate <=> D-Tagatose 1,6-bisphosphate. UTP + D-Tagatose 6-phosphate <=> UDP + D-Tagatose 1,6-bisphosphate (R03238, EC 2.7.1.11). Catalysed by 6-phosphofructokinase 1: pfkA.
D-Tagatose 6-phosphate <=> D-Tagatose 1,6-bisphosphate. ITP + D-Tagatose 6-phosphate <=> IDP + D-Tagatose 1,6-bisphosphate (R03239, EC 2.7.1.11). Catalysed by 6-phosphofructokinase 1: pfkA.
sn-Glycerol 3-phosphate <=> Glycerol. ATP + Glycerol <=> ADP + sn-Glycerol 3-phosphate (R00847, EC 2.7.1.30). Catalysed by glycerol kinase: glpK (AAFJ72_18670).
N-Acetyl-D-glucosamine 6-phosphate <=> D-Glucosamine 6-phosphate. N-Acetyl-D-glucosamine 6-phosphate + H2O <=> D-Glucosamine 6-phosphate + Acetate (R02059, EC 3.5.1.25). Catalysed by N-acetylglucosamine-6-phosphate deacetylase: nagA (AAFJ72_16765).
Ethanolamine <=> Acetaldehyde. Ethanolamine <=> Acetaldehyde + Ammonia (R00749, EC 4.3.1.7). Catalysed by ethanolamine ammonia-lyase small subunit: eutC (AAFJ72_10695), eutC (AAFJ72_20415); ethanolamine utilization protein EutA: AAFJ72_20425.
CDP-diacylglycerol <=> Phosphatidylglycerophosphate. CDP-diacylglycerol + sn-Glycerol 3-phosphate <=> CMP + Phosphatidylglycerophosphate (R01801, EC 2.7.8.5). Catalysed by CDP-diacylglycerol---glycerol-3-phosphate 3-phosphatidyltransferase: pgsA (AAFJ72_12445).
Cardiolipin <=> Phosphatidylglycerol. 2 Phosphatidylglycerol <=> Cardiolipin + Glycerol (R07390, EC 2.7.8.-). Catalysed by cardiolipin synthase A/B: cls (AAFJ72_20380).
D-Ornithine <=> 5-Amino-2-oxopentanoic acid. D-Ornithine + 2-Oxo acid <=> 5-Amino-2-oxopentanoic acid + D-Amino acid (R02459, EC 2.6.1.21). Catalysed by D-alanine transaminase: dat.
Glutathione <=> Cys-Gly. Glutathione + H2O <=> Cys-Gly + L-Glutamate (R00494, EC 3.4.19.13). Catalysed by gamma-glutamyltranspeptidase / glutathione hydrolase: ggt (AAFJ72_13300), ggt (AAFJ72_20310).
Glutathione <=> (5-L-Glutamyl)-L-amino acid. Glutathione + L-Amino acid <=> Cys-Gly + (5-L-Glutamyl)-L-amino acid (R01262, EC 2.3.2.2). Catalysed by gamma-glutamyltranspeptidase / glutathione hydrolase: ggt.
R-S-Glutathione <=> R-S-Cysteinylglycine. R-S-Glutathione + H2O <=> R-S-Cysteinylglycine + L-Glutamate (R03916, EC 2.3.2.2). Catalysed by gamma-glutamyltranspeptidase / glutathione hydrolase: ggt.
L-Asparagine <=> L-Aspartate. ATP + L-Aspartate + L-Glutamine + H2O <=> AMP + Diphosphate + L-Asparagine + L-Glutamate (R00578, EC 6.3.5.4). Catalysed by asparagine synthase (glutamine-hydrolysing): asnB (AAFJ72_08080), asnB (AAFJ72_08820).
ITP <=> IDP. ATP + IDP <=> ADP + ITP (R00722, EC 2.7.4.6). Catalysed by nucleoside-diphosphate kinase: ndk.
D-Ribose <=> D-Ribose 5-phosphate. ATP + D-Ribose <=> ADP + D-Ribose 5-phosphate (R01051, EC 2.7.1.15). Catalysed by ribokinase: rbsK (AAFJ72_16595).
Acyl-[acyl-carrier protein] <=> trans-2,3-Dehydroacyl-[acyl-carrier protein]. Acyl-[acyl-carrier protein] + NADP+ <=> trans-2,3-Dehydroacyl-[acyl-carrier protein] + NADPH + H+ (R01404, EC 1.3.1.10, 1.3.1.104). Catalysed by enoyl-[acyl-carrier protein] reductase I: fabI; enoyl-[acyl-carrier protein] reductase III: fabL.
Cob(I)alamin <=> Cobamide coenzyme. ATP + Cob(I)alamin <=> Triphosphate + Cobamide coenzyme (R01492, EC 2.5.1.17). Catalysed by cob(I)alamin adenosyltransferase: cobO.
Deoxycytidine <=> dCMP. dCMP + H2O <=> Deoxycytidine + Orthophosphate (R01664, EC 3.1.3.5). Catalysed by 5'/3'-nucleotidase: surE.
2-Keto-D-gluconic acid <=> D-Gluconic acid. D-Gluconic acid + FAD <=> 2-Keto-D-gluconic acid + FADH2 (R01741, EC 1.1.99.3). Catalysed by gluconate 2-dehydrogenase gamma chain: AAFJ72_20285.
O-Acetyl-L-homoserine <=> L-Homoserine. Acetyl-CoA + L-Homoserine <=> CoA + O-Acetyl-L-homoserine (R01776, EC 2.3.1.31). Catalysed by homoserine O-succinyltransferase/O-acetyltransferase: metA.
(S)-Lactaldehyde <=> Methylglyoxal. (S)-Lactaldehyde + NADP+ <=> Methylglyoxal + NADPH + H+ (R02260, EC 1.1.1.283). Catalysed by methylglyoxal/glyoxal reductase: AAFJ72_01775, AAFJ72_15745.
Nicotinamide-beta-riboside <=> Nicotinamide. Nicotinamide-beta-riboside + Orthophosphate <=> Nicotinamide + alpha-D-Ribose 1-phosphate (R02294, EC 2.4.2.1). Catalysed by purine-nucleoside phosphorylase: deoD.
Nicotinamide-beta-riboside <=> Nicotinamide D-ribonucleotide. Nicotinamide D-ribonucleotide + H2O <=> Nicotinamide-beta-riboside + Orthophosphate (R02323, EC 3.1.3.5). Catalysed by 5'/3'-nucleotidase: surE.
Deoxycytidine <=> Deoxyuridine. Deoxycytidine + H2O <=> Deoxyuridine + Ammonia (R02485, EC 3.5.4.5). Catalysed by cytidine deaminase: cdd.
Deoxyuridine <=> dUMP. ATP + Deoxyuridine <=> ADP + dUMP (R02099, EC 2.7.1.21). Catalysed by thymidine kinase: AAFJ72_19995.
Deoxyuridine <=> dUMP. dUMP + H2O <=> Deoxyuridine + Orthophosphate (R02102, EC 3.1.3.5). Catalysed by 5'/3'-nucleotidase: surE.
Deoxyuridine <=> Uracil. Deoxyuridine + Orthophosphate <=> Uracil + 2-Deoxy-D-ribose 1-phosphate (R02484, EC 2.4.2.1). Catalysed by purine-nucleoside phosphorylase: deoD.
2-Deoxy-D-ribose 1-phosphate <=> 2-Deoxy-D-ribose 5-phosphate (R02749, EC 5.4.2.7). Catalysed by phosphopentomutase: deoB.
2-Deoxy-D-ribose 5-phosphate <=> D-Glyceraldehyde 3-phosphate. 2-Deoxy-D-ribose 5-phosphate <=> D-Glyceraldehyde 3-phosphate + Acetaldehyde (R01066, EC 4.1.2.4). Catalysed by deoxyribose-phosphate aldolase: deoC (AAFJ72_08220).
2-Deoxy-D-ribose 5-phosphate <=> Deoxyribose. 2-Deoxy-D-ribose 5-phosphate + ADP <=> Deoxyribose + ATP (R02750, EC 2.7.1.15). Catalysed by ribokinase: rbsK.
UDP-N-acetylmuramoyl-L-alanine <=> UDP-N-acetylmuramoyl-L-alanyl-D-glutamate. ATP + UDP-N-acetylmuramoyl-L-alanine + D-Glutamate <=> ADP + Orthophosphate + UDP-N-acetylmuramoyl-L-alanyl-D-glutamate (R02783, EC 6.3.2.9). Catalysed by UDP-N-acetylmuramoylalanine--D-glutamate ligase: murD (AAFJ72_14050).
UDP-N-acetylmuramoyl-L-alanyl-gamma-D-glutamyl-L-lysine <=> UDPMurNAc(oyl-L-Ala-D-gamma-Glu-L-Lys-D-Ala-D-Ala). ATP + UDP-N-acetylmuramoyl-L-alanyl-gamma-D-glutamyl-L-lysine + D-Alanyl-D-alanine <=> ADP + Orthophosphate + UDPMurNAc(oyl-L-Ala-D-gamma-Glu-L-Lys-D-Ala-D-Ala) (R04573, EC 6.3.2.10). Catalysed by UDP-N-acetylmuramoyl-tripeptide--D-alanyl-D-alanine ligase: murF.
UDPMurNAc(oyl-L-Ala-D-gamma-Glu-L-Lys-D-Ala-D-Ala) <=> MurAc(oyl-L-Ala-D-gamma-Glu-L-Lys-D-Ala-D-Ala)-diphospho-undecaprenol. UDPMurNAc(oyl-L-Ala-D-gamma-Glu-L-Lys-D-Ala-D-Ala) + di-trans,poly-cis-Undecaprenyl phosphate <=> UMP + MurAc(oyl-L-Ala-D-gamma-Glu-L-Lys-D-Ala-D-Ala)-diphospho-undecaprenol (R05629, EC 2.7.8.13). Catalysed by phospho-N-acetylmuramoyl-pentapeptide-transferase: mraY.
MurAc(oyl-L-Ala-D-gamma-Glu-L-Lys-D-Ala-D-Ala)-diphospho-undecaprenol <=> Undecaprenyl-diphospho-N-acetylmuramoyl-(N-acetylglucosamine)-L-alanyl-gamma-D-glutamyl-L-lysyl-D-alanyl-D-alanine. MurAc(oyl-L-Ala-D-gamma-Glu-L-Lys-D-Ala-D-Ala)-diphospho-undecaprenol + UDP-N-acetyl-alpha-D-glucosamine <=> Undecaprenyl-diphospho-N-acetylmuramoyl-(N-acetylglucosamine)-L-alanyl-gamma-D-glutamyl-L-lysyl-D-alanyl-D-alanine + UDP (R05662, EC 2.4.1.227). Catalysed by UDP-N-acetylglucosamine--N-acetylmuramyl-(pentapeptide) pyrophosphoryl-undecaprenol N-acetylglucosamine transferase: murG.
Pantetheine <=> Pantetheine 4'-phosphate. ATP + Pantetheine <=> ADP + Pantetheine 4'-phosphate (R02971, EC 2.7.1.33). Catalysed by type I pantothenate kinase: coaA.
3'-AMP <=> Adenosine. 3'-AMP + H2O <=> Adenosine + Orthophosphate (R01562, EC 3.1.3.6). Catalysed by 5'/3'-nucleotidase: surE.
3'-UMP <=> Uridine. 3'-UMP + H2O <=> Uridine + Orthophosphate (R01877, EC 3.1.3.6). Catalysed by 5'/3'-nucleotidase: surE.
Carbamate <=> Carbamoyl phosphate. ATP + Carbamate <=> ADP + Carbamoyl phosphate (R01395, EC 6.3.5.5). Catalysed by carbamoyl-phosphate synthase large subunit: AAFJ72_15830.
D-Allose 6-phosphate <=> D-Allulose 6-phosphate (R09030, EC 5.3.1.6). Catalysed by ribose 5-phosphate isomerase B: rpiB.
Glutaminyl-tRNA <=> L-Glutamyl-tRNA(Gln). Glutaminyl-tRNA + L-Glutamate + Orthophosphate + ADP <=> L-Glutamyl-tRNA(Gln) + L-Glutamine + ATP + H2O (R03905, EC 6.3.5.7). Catalysed by aspartyl-tRNA(Asn)/glutamyl-tRNA(Gln) amidotransferase subunit B: gatB (AAFJ72_03355); aspartyl-tRNA(Asn)/glutamyl-tRNA(Gln) amidotransferase subunit C: gatC (AAFJ72_03345).
L-Glutamyl-tRNA(Gln) <=> L-Glutamate. ATP + L-Glutamate + tRNA(Gln) <=> AMP + Diphosphate + L-Glutamyl-tRNA(Gln) (R03651, EC 6.1.1.24). Catalysed by nondiscriminating glutamyl-tRNA synthetase: gltX.
3'-CMP <=> Cytidine. 3'-CMP + H2O <=> Cytidine + Orthophosphate (R02370, EC 3.1.3.6). Catalysed by 5'/3'-nucleotidase: surE.
Selenohomocysteine <=> L-Selenomethionine. Selenohomocysteine + 5-Methyltetrahydropteroyltri-L-glutamate <=> L-Selenomethionine + Tetrahydropteroyltri-L-glutamate (R09365, EC 2.1.1.13, 2.1.1.14). Catalysed by 5-methyltetrahydrofolate--homocysteine methyltransferase: metH; 5-methyltetrahydropteroyltriglutamate--homocysteine methyltransferase: metE.
Guanosine 3'-phosphate <=> Guanosine. Guanosine 3'-phosphate + H2O <=> Guanosine + Orthophosphate (R02148, EC 3.1.3.6). Catalysed by 5'/3'-nucleotidase: surE.
(S)-2-Aminobutanoate <=> 2-Oxobutanoate. (S)-2-Aminobutanoate + 2-Oxoglutarate <=> 2-Oxobutanoate + L-Glutamate (R10991, EC 2.6.1.42). Catalysed by branched-chain amino acid aminotransferase: AAFJ72_06380.
Acyl-[acyl-carrier protein] <=> Acyl phosphate. Acyl-[acyl-carrier protein] + Orthophosphate <=> Acyl phosphate + Acyl-carrier protein (R12240, EC 2.3.1.274). Catalysed by phosphate acyltransferase: plsX (AAFJ72_13090).
Acyl-[acyl-carrier protein] + Malonyl-[acyl-carrier protein] <=> 3-Oxoacyl-[acyl-carrier protein] + CO2 + Acyl-carrier protein (R02768, EC 2.3.1.179). Catalysed by 3-oxoacyl-[acyl-carrier-protein] synthase II: fabF.

## Other genes on the map
atpB (AAFJ72_19870): F-type H+-transporting ATPase subunit a [K02108]
atpF (AAFJ72_19860): F-type H+-transporting ATPase subunit b [K02109]
atpE (AAFJ72_19865): F-type H+-transporting ATPase subunit c [K02110]
atpA (AAFJ72_19850): F-type H+/Na+-transporting ATPase subunit alpha [K02111; EC 7.1.2.2, 7.2.2.1]
atpD (AAFJ72_19840): F-type H+/Na+-transporting ATPase subunit beta [K02112; EC 7.1.2.2, 7.2.2.1]
atpG (AAFJ72_19845): F-type H+-transporting ATPase subunit gamma [K02115]
cyoD (AAFJ72_05155): cytochrome o ubiquinol oxidase subunit IV [K02300]

The pathway described above: Metabolic pathways - Brevibacillus gelatini
KEGG pathway bgel01100

## Modules complete in this genome
Lysine biosynthesis, DAP aminotransferase pathway, aspartate => lysine (M00527)
Valine/isoleucine biosynthesis, pyruvate => valine / 2-oxobutanoate => isoleucine (M00019)
Cysteine biosynthesis, serine => cysteine (M00021)
Shikimate pathway, phosphoenolpyruvate + erythrose-4P => chorismate (M00022)
Ornithine biosynthesis, glutamate => ornithine (M00028)
De novo purine biosynthesis, PRPP + glutamine => IMP (M00048)
Adenine ribonucleotide biosynthesis, IMP => ADP,ATP (M00049)
Deoxyribonucleotide biosynthesis, ADP/GDP/CDP/UDP => dATP/dGTP/dCTP/dUTP (M00053)
Citrate cycle, first carbon oxidation, oxaloacetate => 2-oxoglutarate (M00010)
Citrate cycle, second carbon oxidation, 2-oxoglutarate => oxaloacetate (M00011)
Glyoxylate cycle (M00012)
Glycolysis, core module involving three-carbon compounds (M00002)
Gluconeogenesis, oxaloacetate => fructose-6P (M00003)
Pentose phosphate pathway, non-oxidative phase, fructose-6P => ribose-5P (M00007)
Coenzyme A biosynthesis, pantothenate => CoA (M00120)
Biotin biosynthesis, pimeloyl-ACP/CoA => biotin (M00123)
C5 isoprenoid biosynthesis, non-mevalonate pathway (M00096)
Isoleucine biosynthesis, threonine => 2-oxobutanoate => isoleucine (M00570)
Pimeloyl-ACP biosynthesis, BioC-BioH pathway, malonyl-ACP => pimeloyl-ACP (M00572)
F-type ATPase, prokaryotes and chloroplasts (M00157)
Leucine biosynthesis, 2-oxoisovalerate => 2-oxoisocaproate (M00432)
Fatty acid biosynthesis, elongation (M00083)
Pyruvate oxidation, pyruvate => acetyl-CoA (M00307)
Phosphatidylethanolamine (PE) biosynthesis, PA => PS => PE (M00093)
Lipoic acid biosynthesis, animals and bacteria, octanoyl-ACP => dihydrolipoyl-H => dihydrolipoyl-E2 (M00883)
Pyrimidine deoxyribonucleotide biosynthesis, UDP => dTTP (M00938)
UDP-GlcNAc biosynthesis, prokaryotes, Fru-6P => UDP-GlcNAc (M00909)
Pyridoxal phosphate biosynthesis, R5P + glyceraldehyde-3P + glutamine => pyridoxal-P (M00916)
Thiamine salvage pathway, HMP/HET => TMP (M00899)
UDP-MurNAc biosynthesis, Fru-6P => UDP-MurNAc (M00995)
PreQ1 biosynthesis, GTP => 7-Aminomethyl-7-deazaguanine (M00988)
UDP-ManNAcA biosynthesis, UDP-GlcNAc => UDP-ManNAcA (M01014)
